Omega-6 fatty acid metabolism in Homo sapiens
Subsystem of blankName (saracardoso/Metabolic_Models), a genome-scale metabolic model of Homo sapiens. It holds 39 reactions and 38 genes.

1. MAR02368, EC 1.14.19.3
   H+ + linoleoyl-CoA + NADPH + O2 → gamma-linolenoyl-CoA + 2 H2O + NADP+  (cytosol)
   Genes: FADS2 or FADS1 or FADS3
   KEGG R03814; MetaNetX MNXR108447 Closed in the default model.

2. MAR02371, EC 2.3.1.199
   gamma-linolenoyl-CoA + H+ + malonyl-CoA → 3-oxo-dihomo-gamma-linolenoyl-CoA + CO2 + CoA  (cytosol)
   Genes: ELOVL5 or ELOVL1 or ELOVL4 or ELOVL3 or ELOVL7 or ELOVL6 or ELOVL2
   Evidence: PMID 10970790, 10970790
   MetaNetX MNXR103788

3. MAR02374
   3-oxo-dihomo-gamma-linolenoyl-CoA + H+ + NADPH → 3(S)-hydroxy-dihomo-gamma-linolenoyl-CoA + NADP+  (cytosol)

4. MAR02376
   3(S)-hydroxy-dihomo-gamma-linolenoyl-CoA → H2O + trans-2-cis,cis,cis-8,11,14-eicosatetraenoyl-CoA  (cytosol)

5. MAR02378, EC 1.3.1.93
   H+ + NADPH + trans-2-cis,cis,cis-8,11,14-eicosatetraenoyl-CoA → dihomo-gamma-linolenoyl-CoA + NADP+  (cytosol)
   Genes: TECR or TECRL
   Evidence: PMID 10970790, 10970790
   MetaNetX MNXR103789

6. MAR02380, EC 1.14.19.-
   dihomo-gamma-linolenoyl-CoA + H+ + NADPH + O2 → arachidonyl-CoA + 2 H2O + NADP+  (cytosol)
   Genes: FADS2 or FADS1 or FADS3 Closed in the default model.

7. MAR02383, EC 2.3.1.199
   arachidonyl-CoA + H+ + malonyl-CoA → 3-oxo-docosa-7,10,13,16-all-cis-tetraenoyl-CoA + CO2 + CoA  (cytosol)
   Genes: ELOVL5 or ELOVL1 or ELOVL4 or ELOVL3 or ELOVL7 or ELOVL6 or ELOVL2
   Evidence: PMID 10970790, 10970790
   MetaNetX MNXR103807, MNXR119827

8. MAR02387, EC 1.1.1.330
   3-oxo-docosa-7,10,13,16-all-cis-tetraenoyl-CoA + H+ + NADPH → 3(S)-hydroxy-docosa-7,10,13,16-all-cis-tetraenoyl-CoA + NADP+  (cytosol)
   Genes: HSD17B12
   Evidence: PMID 10970790, 10970790
   MetaNetX MNXR103808

9. MAR02389, EC 4.2.1.134
   3(S)-hydroxy-docosa-7,10,13,16-all-cis-tetraenoyl-CoA → (2E,7Z,10Z,13Z,16Z)-docosapentaenoyl-CoA + H2O  (cytosol)
   Genes: HACD3 or HIGD2A or HACD1 or HACD4 or HACD2
   Evidence: PMID 10970790, 10970790
   MetaNetX MNXR103809

10. MAR02391
   (2E,7Z,10Z,13Z,16Z)-docosapentaenoyl-CoA + H+ + NADPH → (7Z,10Z,13Z,16Z)-docosatetraenoyl-CoA + NADP+  (cytosol)
   Rhea 39332, 39331

11. MAR02393
   (7Z,10Z,13Z,16Z)-docosatetraenoyl-CoA + H+ + NADPH + O2 → (4Z,7Z,10Z,13Z,16Z)-docosapentaenoyl-CoA + 2 H2O + NADP+  (cytosol) Closed in the default model.

12. MAR02395, EC 2.3.1.199
   (7Z,10Z,13Z,16Z)-docosatetraenoyl-CoA + H+ + malonyl-CoA → 3-oxo-tetracosa-9,12,15,18-all-cis-tetraenoyl-CoA + CO2 + CoA  (cytosol)
   Genes: ELOVL5 or ELOVL1 or ELOVL4 or ELOVL3 or ELOVL7 or ELOVL6 or ELOVL2

13. MAR02397, EC 1.1.1.330
   3-oxo-tetracosa-9,12,15,18-all-cis-tetraenoyl-CoA + H+ + NADPH → 3(S)-hydroxy-tetracosa-12,15,18,21-all-cis-tetraenoyl-CoA + NADP+  (cytosol)
   Genes: HSD17B12
   Evidence: PMID 10970790, 10970790
   MetaNetX MNXR103810

14. MAR02399, EC 4.2.1.134
   3(S)-hydroxy-tetracosa-12,15,18,21-all-cis-tetraenoyl-CoA → 2-trans-9,12,15,18-all-cis-tetracosapentaenoyl-CoA + H2O  (cytosol)
   Genes: HACD3 or HIGD2A or HACD1 or HACD4 or HACD2
   Evidence: PMID 10970790, 10970790
   MetaNetX MNXR103811

15. MAR02401, EC 1.3.1.93
   2-trans-9,12,15,18-all-cis-tetracosapentaenoyl-CoA + H+ + NADPH → (9Z,12Z,15Z,18Z)-tetracosatetraenoyl-CoA + NADP+  (cytosol)
   Genes: TECR or TECRL
   Evidence: PMID 10970790, 10970790
   MetaNetX MNXR103806

16. MAR02403
   (9Z,12Z,15Z,18Z)-tetracosatetraenoyl-CoA + H+ + NADPH + O2 → (6Z,9Z,12Z,15Z,18Z)-tetracosapentaenoyl-CoA + 2 H2O + NADP+  (cytosol) Closed in the default model.

17. MAR02415, EC 2.3.1.199
   dihomo-gamma-linolenoyl-CoA + H+ + malonyl-CoA → 3-oxo-docosa-cis,cis,cis-10,13,16-trienoyl-CoA + CO2 + CoA  (cytosol)
   Genes: ELOVL5 or ELOVL1 or ELOVL4 or ELOVL3 or ELOVL7 or ELOVL6 or ELOVL2
   Evidence: PMID 10970790, 10970790
   MetaNetX MNXR103816

18. MAR02417, EC 1.1.1.330
   3-oxo-docosa-cis,cis,cis-10,13,16-trienoyl-CoA + H+ + NADPH → 3(S)-hydroxy-10,13,16-all-cis-docosatrienoyl-CoA + NADP+  (cytosol)
   Genes: HSD17B12
   Evidence: PMID 10970790, 10970790
   MetaNetX MNXR103817

19. MAR02419, EC 4.2.1.134
   3(S)-hydroxy-10,13,16-all-cis-docosatrienoyl-CoA → H2O + trans,cis,cis,cis-2,10,13,16-docosatetraenoyl-CoA  (cytosol)
   Genes: HACD3 or HIGD2A or HACD1 or HACD4 or HACD2
   Evidence: PMID 10970790, 10970790
   MetaNetX MNXR103818

20. MAR02421, EC 1.3.1.93
   H+ + NADPH + trans,cis,cis,cis-2,10,13,16-docosatetraenoyl-CoA → 10,13,16-docosatrienoyl-CoA + NADP+  (cytosol)
   Genes: TECR or TECRL
   Evidence: PMID 10970790, 10970790
   MetaNetX MNXR103819

21. MAR02408, EC 1.3.3.6
   (6Z,9Z,12Z,15Z,18Z)-tetracosapentaenoyl-CoA + O2 → H2O2 + trans-2-all-cis-6,9,12,15,18-tetracosahexaenoyl-CoA  (peroxisome)
   Genes: ACOX3 or ACOX1
   Evidence: PMID 11734209, 11734209

22. MAR02409, EC 4.2.1.17
   H2O + trans-2-all-cis-6,9,12,15,18-tetracosahexaenoyl-CoA → 3(S)-hydroxy-tetracosa-6,9,12,15,18-all-cis-pentaenoyl-CoA  (peroxisome)
   Genes: HADHA and EHHADH and ECI1 and ECI2
   Evidence: PMID 11734209, 11734209

23. MAR02410, EC 1.1.1.35, 1.1.1.211
   3(S)-hydroxy-tetracosa-6,9,12,15,18-all-cis-pentaenoyl-CoA + NAD+ → 3-oxo-all-cis-6,9,12,15,18-tetracosapentaenoyl-CoA + H+ + NADH  (peroxisome)
   Genes: ACAA1 and EHHADH and HSD17B4
   Evidence: PMID 11734209, 11734209

24. MAR02411, EC 2.3.1.16
   3-oxo-all-cis-6,9,12,15,18-tetracosapentaenoyl-CoA + CoA → (4Z,7Z,10Z,13Z,16Z)-docosapentaenoyl-CoA + acetyl-CoA  (peroxisome)
   Genes: ACAA1 and MYO5B
   Evidence: PMID 11734209, 11734209
   KEGG R07953

25. MAR02423, EC 2.3.1.199
   H+ + linoleoyl-CoA + malonyl-CoA → 3-oxoeicosa-cis,cis-11,14-dienoyl-CoA + CO2 + CoA  (cytosol)
   Genes: ELOVL5 or ELOVL1 or ELOVL4 or ELOVL3 or ELOVL7 or ELOVL6 or ELOVL2
   Evidence: PMID 10970790, 10970790
   MetaNetX MNXR103812

26. MAR02426, EC 1.1.1.330
   3-oxoeicosa-cis,cis-11,14-dienoyl-CoA + H+ + NADPH → (3S)-hydroxy-eicosa-cis,cis-11,14-dienoyl-CoA + NADP+  (cytosol)
   Genes: HSD17B12
   Evidence: PMID 10970790, 10970790
   MetaNetX MNXR103813

27. MAR02428, EC 4.2.1.134
   (3S)-hydroxy-eicosa-cis,cis-11,14-dienoyl-CoA → H2O + trans,cis,cis-2,11,14-eicosatrienoyl-CoA  (cytosol)
   Genes: HACD3 or HIGD2A or HACD1 or HACD4 or HACD2
   Evidence: PMID 10970790, 10970790
   MetaNetX MNXR103814

28. MAR02430, EC 1.3.1.93
   H+ + NADPH + trans,cis,cis-2,11,14-eicosatrienoyl-CoA → (11Z,14Z)-eicosadienoyl-CoA + NADP+  (cytosol)
   Genes: TECR or TECRL
   Evidence: PMID 10970790, 10970790
   MetaNetX MNXR103815

29. MAR02433, EC 2.3.1.199
   (11Z,14Z)-eicosadienoyl-CoA + H+ + malonyl-CoA → 3-oxodocasa-cis,cis-13,16-dienoyl-CoA + CO2 + CoA  (cytosol)
   Genes: ELOVL5 or ELOVL1 or ELOVL4 or ELOVL3 or ELOVL7 or ELOVL6 or ELOVL2
   Evidence: PMID 10970790, 10970790
   MetaNetX MNXR103812

30. MAR02434, EC 1.1.1.330
   3-oxodocasa-cis,cis-13,16-dienoyl-CoA + H+ + NADPH → (3S)-hydroxy-docasa-cis,cis-13,16-dienoyl-CoA + NADP+  (cytosol)
   Genes: HSD17B12
   Evidence: PMID 10970790, 10970790
   MetaNetX MNXR103813

31. MAR02435, EC 4.2.1.134
   (3S)-hydroxy-docasa-cis,cis-13,16-dienoyl-CoA → H2O + trans,cis,cis-2,13,16-docasatrienoyl-CoA  (cytosol)
   Genes: HACD3 or HIGD2A or HACD1 or HACD4 or HACD2
   Evidence: PMID 10970790, 10970790
   MetaNetX MNXR103814

32. MAR02436, EC 1.3.1.93
   H+ + NADPH + trans,cis,cis-2,13,16-docasatrienoyl-CoA → (13Z,16Z)-docosadienoyl-CoA + NADP+  (cytosol)
   Genes: TECR or TECRL
   Evidence: PMID 10970790, 10970790
   MetaNetX MNXR103815

33. MAR03452, EC 1.3.8.7, 1.3.8.8, 1.3.8.9, 1.3.99.-
   FAD + gamma-linolenoyl-CoA → (2E,6Z,9Z,12Z)-octadecatetraenoyl-CoA + FADH2  (mitochondria)
   Genes: ACADVL or ACADL or ACADM or ACAD9
   Evidence: PMID 10407780, 7775433

34. MAR03453, EC 4.2.1.17
   (2E,6Z,9Z,12Z)-octadecatetraenoyl-CoA + H2O → 3(S)-hydroxy-(6Z,9Z,12Z)-octadecatrienoyl-CoA  (mitochondria)
   Genes: HADHA and EHHADH and ECHS1
   Evidence: PMID 10407780, 7775433

35. MAR03454, EC 1.1.1.35, 1.1.1.211
   3(S)-hydroxy-(6Z,9Z,12Z)-octadecatrienoyl-CoA + NAD+ ⇌ 3-oxo-(6Z,9Z,12Z)-octadecatrienoyl-CoA + H+ + NADH  (mitochondria)
   Genes: HSD17B10 and HADHA and HADH
   Evidence: PMID 10407780, 7775433

36. MAR03455, EC 2.3.1.16, 1.1.1.211
   (4Z,7Z,10Z)-hexadecatrienoyl-CoA + acetyl-CoA ⇌ 3-oxo-(6Z,9Z,12Z)-octadecatrienoyl-CoA + CoA  (mitochondria)
   Genes: HADHA and HADHB and ACAA2
   Evidence: PMID 10407780, 7775433

37. MAR03456, EC 1.3.8.7, 1.3.8.8, 1.3.8.9, 1.3.99.-
   (4Z,7Z,10Z)-hexadecatrienoyl-CoA + O2 → (2E,4Z,7Z,10Z)-hexadecatetraenoyl-CoA + H2O2  (mitochondria)
   Genes: ACADVL or ACADL or ACADM or ACAD9
   Evidence: PMID 10407780, 7775433

38. MAR03457, EC 1.3.1.34
   (2E,4Z,7Z,10Z)-hexadecatetraenoyl-CoA + H+ + NADPH ⇌ (3Z,7Z,10Z)-hexadecatrienoyl-CoA + NADP+  (mitochondria)
   Genes: DECR1 or DECR2
   Evidence: PMID 10407780, 7775433

39. MAR03458, EC 5.3.3.8
   (3Z,7Z,10Z)-hexadecatrienoyl-CoA → trans,cis,cis-2,7,10-hexadecatrienoyl-CoA  (mitochondria)
   Genes: ECI1 or ECI2
   Evidence: PMID 10407780, 7775433

Genes: FADS2, FADS1, FADS3, ELOVL5, ELOVL1, ELOVL4, ELOVL3, ELOVL7, ELOVL6, ELOVL2, TECR, TECRL, HSD17B12, HACD3, HIGD2A, HACD1, HACD4, HACD2, ACOX3, ACOX1, HADHA, EHHADH, ECI1, ECI2, ACAA1, HSD17B4, MYO5B, ACADVL, ACADL, ACADM, ACAD9, ECHS1, HSD17B10, HADH, HADHB, ACAA2, DECR1, DECR2